A KEGG organism pathway
Organism: Leclercia sp. Colony189 (Prokaryotes > Bacteria > Enterobacteria > Leclercia)
Genes are placed on KEGG's reference pathway by orthology. The organism may not use every step.

## Genes
* flgA (GNG29_08590): flagellar basal body P-ring formation protein FlgA [K02386]
* flgB (GNG29_08595): flagellar basal-body rod protein FlgB [K02387]
* flgC (GNG29_08600): flagellar basal-body rod protein FlgC [K02388]
* flgD (GNG29_08605): flagellar basal-body rod modification protein FlgD [K02389]
* flgG (GNG29_08620): flagellar basal-body rod protein FlgG [K02392]
* flgH (GNG29_08625): flagellar L-ring protein FlgH [K02393]
* flgI (GNG29_08630): flagellar P-ring protein FlgI [K02394]
* flgJ (GNG29_08635): peptidoglycan hydrolase FlgJ [K02395]
* flgK (GNG29_08640): flagellar hook-associated protein 1 [K02396]
* flgL (GNG29_08645): flagellar hook-associated protein 3 FlgL [K02397]
* flgM (GNG29_08585): negative regulator of flagellin synthesis FlgM [K02398]
* flgN (GNG29_08580): flagellar biosynthesis protein FlgN [K02399]
* flhA (GNG29_14160): flagellar biosynthesis protein FlhA [K02400]
* flhB (GNG29_14165): flagellar biosynthesis protein FlhB [K02401]
* flhC (GNG29_14245): flagellar transcriptional activator FlhC [K02402]
* flhD (GNG29_14250): flagellar transcriptional activator FlhD [K02403]
* GNG29_16065: flagellin [K02406]
* fliD (GNG29_14470): flagellar hook-associated protein 2 [K02407]
* fliE (GNG29_14495): flagellar hook-basal body complex protein FliE [K02408]
* fliF (GNG29_14500): flagellar M-ring protein FliF [K02409]
* fliG (GNG29_14505): flagellar motor switch protein FliG [K02410]
* fliH (GNG29_14510): flagellar assembly protein FliH [K02411]
* fliI (GNG29_14515): flagellum-specific ATP synthase FliI [K02412; EC 7.4.2.8]
* fliJ (GNG29_14520): flagellar protein FliJ [K02413]
* fliK (GNG29_14525): flagellar hook-length control protein FliK [K02414]
* fliL (GNG29_14530): flagellar protein FliL [K02415]
* fliM (GNG29_14535): flagellar motor switch protein FliM [K02416]
* fliN (GNG29_14540): flagellar motor switch protein FliN [K02417]
* fliO (GNG29_14545): flagellar protein FliO/FliZ [K02418]
* fliP (GNG29_14550): flagellar biosynthesis protein FliP [K02419]
* fliQ (GNG29_14555): flagellar biosynthesis protein FliQ [K02420]
* fliR (GNG29_14560): flagellar biosynthesis protein FliR [K02421]
* fliS (GNG29_14475): flagellar secretion chaperone FliS [K02422]
* fliT (GNG29_14480): flagellar protein FliT [K02423]
* tcyJ (GNG29_14445): cystine ABC transporter substrate-binding protein [K02424]
* fliZ (GNG29_14450): regulator of sigma S factor FliZ [K02425]
* motA (GNG29_14240): flagellar motor stator protein MotA [K02556]
* motB (GNG29_14235): flagellar motor protein MotB [K02557]
* rpoD (GNG29_19720): RNA polymerase primary sigma factor [K03086]
* rpoN (GNG29_20360): RNA polymerase sigma-54 factor [K03092]
* flhe (GNG29_14155): flagellar protein FlhE [K03516]

This pathway is Flagellar assembly - Leclercia sp. Colony189.
KEGG pathway ler02040
Class: Cellular Processes > Cell motility
